Cardiolipin Biosynthesis CL(18:2(9Z,12Z)/22:6(4Z,7Z,10Z,13Z,16Z,19Z)/22:5(7Z,10Z,13Z,16Z,19Z)/18:2(9Z,12Z)) (SMP0079745, PW080761)

Organism: Bos taurus
Category: Metabolic

Description:
Cardiolipin (CL) is an important component of the inner mitochondrial membrane where it constitutes about 20% of the total lipid composition. It is essential for the optimal function of numerous enzymes that are involved in mitochondrial energy metabolism. (Wikipedia) Cardiolipin biosynthesis occurs mainly in the mitochondria, but there also exists an alternative synthesis route for CDP-diacylglycerol that takes place in the endoplasmic reticulum. This second route may supplement this pathway. All membrane-localized enzymes are coloured dark green in the image. First, dihydroxyacetone phosphate (or glycerone phosphate) from glycolysis is used by the cytosolic enzyme glycerol-3-phosphate dehydrogenase [NAD(+)] to synthesize sn-glycerol 3-phosphate. Second, the mitochondrial outer membrane enzyme glycerol-3-phosphate acyltransferase esterifies an acyl-group to the sn-1 position of sn-glycerol 3-phosphate to form 1-acyl-sn-glycerol 3-phosphate (lysophosphatidic acid or LPA). Third, the enzyme 1-acyl-sn-glycerol-3-phosphate acyltransferase converts LPA into phosphatidic acid (PA or 1,2-diacyl-sn-glycerol 3-phosphate) by esterifying an acyl-group to the sn-2 position of the glycerol backbone. PA is then transferred to the inner mitochondrial membrane to continue cardiolipin synthesis. Fourth, magnesium-dependent phosphatidate cytidylyltransferase catalyzes the conversion of PA into CDP-diacylglycerol. Fifth, CDP-diacylglycerol--glycerol-3-phosphate 3-phosphatidyltransferase synthesizes phosphatidylglycerophosphate (PGP). Sixth, phosphatidylglycerophosphatase and protein-tyrosine phosphatase dephosphorylates PGP to form phosphatidylglycerol (PG). Last, cardiolipin synthase catalyzes the synthesis of cardiolipin by transferring a phosphatidyl group from a second CDP-diacylglycerol to PG. It requires a divalent metal cation cofactor.

Proteins:
Glycerol-3-phosphate dehydrogenase [NAD(+)], cytoplasmic (GPD1, Q5EA88); Phosphatidate cytidylyltransferase 2 (CDS2, A0JNC1); Dihydroxyacetone phosphate acyltransferase (GNPAT, A4IF87); CDP-diacylglycerol--glycerol-3-phosphate 3-phosphatidyltransferase, mitochondrial (PGS1, Q2KJ28); CRLS1 protein (CRLS1, A5PJS7); Protein tyrosine phosphatase, mitochondrial 1 (PTPMT1, Q2NKZ7); 1-acyl-sn-glycerol-3-phosphate acyltransferase delta (AGPAT4, Q5E9R2)

Metabolites:
CDP-DG(18:2(9Z,12Z)/22:6(4Z,7Z,10Z,13Z,16Z,19Z)); CDP-DG(22:5(7Z,10Z,13Z,16Z,19Z)/18:2(9Z,12Z)); CL(18:2(9Z,12Z)/22:6(4Z,7Z,10Z,13Z,16Z,19Z)/22:5(7Z,10Z,13Z,16Z,19Z)/18:2(9Z,12Z)); Coenzyme A; Cytidine monophosphate; Cytidine triphosphate; Dihydroxyacetone phosphate; Docosahexaenoyl-CoA; Glycerol 3-phosphate; Hydrogen Ion; LPA(18:2(9Z,12Z)/0:0); Linoleoyl-CoA; NAD; NADH; PA(18:2(9Z,12Z)/22:6(4Z,7Z,10Z,13Z,16Z,19Z)); PG(18:2(9Z,12Z)/22:6(4Z,7Z,10Z,13Z,16Z,19Z)); PGP(18:2(9Z,12Z)/22:6(4Z,7Z,10Z,13Z,16Z,19Z)); Phosphate; Pyrophosphate; Water

Steps:
1. NADH + Dihydroxyacetone phosphate + Hydrogen Ion => NAD + Glycerol 3-phosphate; enzyme: Glycerol-3-phosphate dehydrogenase [NAD(+)], cytoplasmic (GPD1)
2. Linoleoyl-CoA + Glycerol 3-phosphate => Coenzyme A + LPA(18:2(9Z,12Z)/0:0); enzyme: Dihydroxyacetone phosphate acyltransferase (GNPAT)
3. Docosahexaenoyl-CoA + LPA(18:2(9Z,12Z)/0:0) => Coenzyme A + PA(18:2(9Z,12Z)/22:6(4Z,7Z,10Z,13Z,16Z,19Z)); enzyme: 1-acyl-sn-glycerol-3-phosphate acyltransferase delta (AGPAT4)
4. Transport: PA(18:2(9Z,12Z)/22:6(4Z,7Z,10Z,13Z,16Z,19Z)) [Mitochondrial Outer Membrane] => PA(18:2(9Z,12Z)/22:6(4Z,7Z,10Z,13Z,16Z,19Z)) [Mitochondrial Inner Membrane]
5. Cytidine triphosphate + PA(18:2(9Z,12Z)/22:6(4Z,7Z,10Z,13Z,16Z,19Z)) => CDP-DG(18:2(9Z,12Z)/22:6(4Z,7Z,10Z,13Z,16Z,19Z)) + Pyrophosphate; enzyme: Phosphatidate cytidylyltransferase 2 (CDS2); EC 2.7.7.41
6. CDP-DG(18:2(9Z,12Z)/22:6(4Z,7Z,10Z,13Z,16Z,19Z)) + Glycerol 3-phosphate => Cytidine monophosphate + PGP(18:2(9Z,12Z)/22:6(4Z,7Z,10Z,13Z,16Z,19Z)); enzyme: CDP-diacylglycerol--glycerol-3-phosphate 3-phosphatidyltransferase, mitochondrial (PGS1); EC 2.7.8.5
7. Water + PGP(18:2(9Z,12Z)/22:6(4Z,7Z,10Z,13Z,16Z,19Z)) => PG(18:2(9Z,12Z)/22:6(4Z,7Z,10Z,13Z,16Z,19Z)) + Phosphate; enzyme: Protein tyrosine phosphatase, mitochondrial 1 (PTPMT1)
8. PG(18:2(9Z,12Z)/22:6(4Z,7Z,10Z,13Z,16Z,19Z)) + CDP-DG(22:5(7Z,10Z,13Z,16Z,19Z)/18:2(9Z,12Z)) => Cytidine monophosphate + CL(18:2(9Z,12Z)/22:6(4Z,7Z,10Z,13Z,16Z,19Z)/22:5(7Z,10Z,13Z,16Z,19Z)/18:2(9Z,12Z)); enzyme: CRLS1 protein (CRLS1)

Linked pathways:
Glycolysis via Dihydroxyacetone phosphate